470565.129 (emmamglass/ProbioticsAndWomensHealth): Vitamin B6 metabolism
Organism: Prevotella histicola
7 reactions and 5 genes.
The model file names no subsystems; reactions are grouped by the subsystem or pathway that their identifiers have in BiGG, VMH, KEGG or MetaCyc, so a group may be only a fragment of its pathway.
The model names genes by KEGG entries, such as rhj:HZY79_12550. These are probably homologs, not this organism's own genes.

- 4-(Phosphonooxy)-threonine + NAD ⇌ 2-Amino-3-oxo-4-phosphonooxybutyrate + NADH + H+ in the cytosol. NAD-dependent threonine 4-phosphate dehydrogenase (EC 1.1.1.262), encoded by rhj:HZY79_12550 or pfus:ADJ77_02075.
- H+ + 2-Amino-3-oxo-4-phosphonooxybutyrate → 3-Amino-2-oxopropyl phosphate + CO2 in the cytosol. rxn05116, encoded by rhj:HZY79_12550 or pfus:ADJ77_02075.
- Pyridoxal + ATP ⇌ Pyridoxal phosphate + ADP + H+ in the cytosol. Rxnbwi-11.D (EC 2.7.1.35), encoded by pmz:HMPREF0659_A6314.
- Pyridoxol + ATP ⇌ Pyridoxine phosphate + ADP + H+ in the cytosol. 2.7.1.35 (Plastidal) (EC 2.7.1.-), encoded by pmz:HMPREF0659_A6314.
- PM + ATP ⇌ Pyridoxamine phosphate + ADP + H+ in the cytosol. 2.7.1.35 (Plastidal), encoded by pmz:HMPREF0659_A6314.
- 4-(Phosphonooxy)-threonine + 2-Oxoglutarate ⇌ 2-Oxo-3-hydroxy-4-phosphobutanoate + L-Glutamate in the cytosol. O-Phospho-4-hydroxy-L-threonine:2-oxoglutarate aminotransferase (EC 2.6.1.52), encoded by pmz:HMPREF0659_A6813.
- H2O + 4-(Phosphonooxy)-threonine → 4-Hydroxy-L-threonine + Phosphate in the cytosol. O-Phospho-4-hydroxy-L-threonine phospho-lyase (adding water) (EC 4.2.3.1), encoded by pdt:Prede_2297.

Genes: rhj:HZY79_12550, pfus:ADJ77_02075, pmz:HMPREF0659_A6314, pmz:HMPREF0659_A6813, pdt:Prede_2297